One subsystem of SRR9205633.asm1 (Gibbons-Lab/2021_microbiome_course_data), a genome-scale metabolic model of an organism or community that the file does not name: 7 reactions and 1 gene.
The model file names no subsystems; reactions are grouped by the subsystem or pathway that their identifiers have in BiGG, VMH, KEGG or MetaCyc, so a group may be only a fragment of its pathway.

1. Hydrolysis of galactomannan
   Galactomannan(n=4 repeat units mannose, alpha-1,4 man) + 3 H2O -> D-Galactose + 3 D-Mannose  (cytosol)
   Genes: k141_18_18

2. Hydrolysis of galactomannan
   Galactomannan(n=6 repeat units mannose, alpha-1,4 man) + 5 H2O -> 2 D-Galactose + 4 D-Mannose  (cytosol)
   Genes: k141_18_18

3. Hydrolysis of glucomannan
   Glucomannan (n=4 repeat units, glc beta-1,4 man) + 3 H2O -> D-Glucose + 3 D-Mannose  (cytosol)
   Genes: k141_18_18

4. Hydrolysis of glucomannan
   Glucomannan (n=6 repeat units, glc beta-1,4 man) + 5 H2O -> 2 D-Glucose + 4 D-Mannose  (cytosol)
   Genes: k141_18_18

5. Mannase
   H2O + Mannotetraose -> D-Mannose + Mannotriose (beta-1,4)  (cytosol)
   Genes: k141_18_18

6. Mannase
   H2O + Mannotriose (beta-1,4) -> D-Mannose + Mannobiose (beta-1,4)  (cytosol)
   Genes: k141_18_18

7. Mannase
   H2O + Mannobiose (beta-1,4) -> 2 D-Mannose  (cytosol)
   Genes: k141_18_18

Subsystem: Mannan Metabolism